One subsystem of 16bestgem Thalassiosira pseudonana, a genome-scale metabolic model of Thalassiosira pseudonana: 3 reactions and 10 genes.

1. PIP2 phosphodiesterase
   2-arachidonoyl-sn-glycero-3-phospho-D-myo-inositol 4,5-bisphosphate + H2O -> 2-arachidonoylglycerol + D-myo-inositol (1,4,5)-trisphosphate + H+  (cytosol)
   Genes: (THAPS_263246 and THAPSDRAFT_262103 and THAPSDRAFT_38652 and THAPSDRAFT_262104) or (THAPSDRAFT_37970) or (THAPSDRAFT_261572) or (THAPS_263246)

2. PIP2 phosphodiesterase
   a 1-acyl-2-arachidonoyl-sn-glycero-3-phospho-D-myo-inositol 4,5-bisphosphate + H2O -> an 1-acyl-2-arachidonoyl-sn-glycerol + D-myo-inositol (1,4,5)-trisphosphate + H+  (cytosol)
   Genes: (THAPSDRAFT_261572) or (THAPSDRAFT_37970) or (THAPS_263246 and THAPSDRAFT_262103 and THAPSDRAFT_38652 and THAPSDRAFT_262104) or (THAPS_263246)

3. phosphatidate phosphatase
   a 1-acyl-2-arachidonoyl-sn-glycerol 3-phosphate + H2O -> an 1-acyl-2-arachidonoyl-sn-glycerol + phosphate  (cytosol)
   Genes: (THAPSDRAFT_261451) or (THAPSDRAFT_2119) or (THAPSDRAFT_18047) or (THAPSDRAFT_4463)

Subsystem: 2-arachidonoylglycerol biosynthesis